AGORA2 Bacillus cereus HuA2 1: Inositol phosphate metabolism
Organism: Bacillus cereus HuA2 1
11 reactions and 9 genes.

reaction | equation | compartment | EC | gene rule | PMID
Myo-Inositol 1-Phosphatase | H2O + 1D-myo-inositol 1-phosphate(2-) -> myo-inositol + phosphate | cytosol | 3.1.3.25 | IG3_RS17545 | -
inositol 2 dehydrogenase | myo-inositol + NAD+ -> 2-Inosose + H+ + NADH | cytosol | 1.1.1.18 | WP_002137492.1 | -
2-Inosose dehydratase | 2-Inosose -> D-2,3-Diketo 4-deoxy-epi-inositol + H2O | cytosol | 4.2.1.44 | IG3_RS14370 | -
D-2,3-Diketo 4-deoxy-epi-inositol dehydratase | D-2,3-Diketo 4-deoxy-epi-inositol + H2O -> 2-deoxy-5-keto-D-gluconic acid + H+ | cytosol | 3.7.1 | IG3_RS14375 | -
5-deoxy-glucuronate isomerase (EC 5.3.1.-) | 5-Deoxy glucuronic acid <-> 2-deoxy-5-keto-D-gluconic acid | cytosol | 5.3.1.30 | WP_002137483.1 or IG3_RS14360 | -
2-Deoxy-5-Keto-D-gluconate kinase | ATP + 2-deoxy-5-keto-D-gluconic acid -> ADP + 6-phosphonato-5-dehydro-2-deoxy-D-gluconate(3-) + H+ | cytosol | 2.7.1.92 | IG3_RS14385 and (WP_002137483.1 or IG3_RS14360) | -
2-Deoxy-5-keto-D-gluconate 6-phosphate aldolase | 6-phosphonato-5-dehydro-2-deoxy-D-gluconate(3-) -> Dihydroxyacetone phosphate + 3-oxopropanoate | cytosol | 4.1.2.29 | IG3_RS14365 | -
D-2,3-Dikety 4-deoxy-epi-inisitol dehydratase | D-2,3-Diketo 4-deoxy-epi-inositol + H2O -> 5-Deoxy glucuronic acid + H+ | cytosol | 3.7.1.22 | IG3_RS14375 | -
Myo-Inositol 3-Phosphatase | H2O + 1D-myo-inositol 3-phosphate(2-) -> myo-inositol + phosphate | cytosol | 3.1.3.25 | IG3_RS17545 | -
Myo-Inositol 4-Phosphatase | H2O + 1D-myo-inositol 4-phosphate(2-) -> myo-inositol + phosphate | cytosol | 3.1.3.25 | IG3_RS17545 | -
ATP:1-phosphatidyl-1D-myo-inositol-4-phosphate 5-phosphotransferase | ATP + 1-phosphatidyl-1D-myo-inositol 4-phosphate(3-) <-> ADP + H+ + phosphatidylinositol 4,5-bisphosphate | cytosol | - | WP_002138327.1 | -

Genes: IG3_RS14370, WP_002137483.1, IG3_RS14360, IG3_RS14385, IG3_RS14365, IG3_RS14375, WP_002137492.1, IG3_RS17545, WP_002138327.1